Pentose phosphate pathway in Roseburia intestinalis
Subsystem of Roseburia intestinalis L1-82 (cgj-tang/MAMBO_MCMC_run), a genome-scale metabolic model of Roseburia intestinalis. It holds 12 reactions and 17 genes.
The model file names no subsystems; reactions are grouped by the subsystem or pathway that their identifiers have in BiGG, VMH, KEGG or MetaCyc, so a group may be only a fragment of its pathway.

reaction | equation | compartment | EC | gene rule | PMID
2-dehydro-3-deoxy-D-gluconate-6-phosphate | 2-Dehydro-3-deoxy-D-gluconate 6-phosphate <=> Glyceraldehyde 3-phosphate + pyruvate | cytosol | 4.1.2.14 | 536231.5.peg.283 | -
transaldolase | Glyceraldehyde 3-phosphate + Sedoheptulose 7-phosphate <=> D-Erythrose 4-phosphate + D-Fructose 6-phosphate | cytosol | 2.2.1.2 | 536231.5.peg.2662 | -
Sedoheptulose 1,7-bisphosphate D-glyceraldehyde-3-phosphate-lyase | Sedoheptulose 1,7-bisphosphate <=> Dihydroxyacetone phosphate + D-Erythrose 4-phosphate | cytosol | 4.1.2.13 | 0000000.0.peg.87 | -
transketolase | D-Erythrose 4-phosphate + D-xylulose 5-phosphate(2-) <=> D-Fructose 6-phosphate + Glyceraldehyde 3-phosphate | cytosol | 2.2.1.1 | (536231.5.peg.2659 and 536231.5.peg.2660 and 536231.5.peg.2661) or (536231.5.peg.3175 and 536231.5.peg.3176) | -
transketolase | alpha-D-Ribose 5-phosphate + D-xylulose 5-phosphate(2-) <=> Glyceraldehyde 3-phosphate + Sedoheptulose 7-phosphate | cytosol | 2.2.1.1 | (536231.5.peg.2659 and 536231.5.peg.2660 and 536231.5.peg.2661) or (536231.5.peg.3175 and 536231.5.peg.3176) | -
ATPSedoheptulose 7-phosphate 1-phosphotransferase | ATP + Sedoheptulose 7-phosphate => ADP + H+ + Sedoheptulose 1,7-bisphosphate | cytosol | 2.7.1.11 | 0000000.0.peg.1155 or 0000000.0.peg.3208 or 0000000.0.peg.339 | -
alpha-D-Glucose 6-phosphate ketol-isomerase | D-Glucose 6-phosphate <=> beta-D-glucose 6-phosphate | cytosol | 5.3.1.9 | 0000000.0.peg.2026 | -
6-phosphogluconolactonase | 6-phospho-D-glucono-1,5-lactone + H2O => 6-Phospho-D-gluconate + H+ | cytosol | 3.1.1.31 | 536231.5.peg.2495 | -
ribose-5-phosphate isomerase | alpha-D-Ribose 5-phosphate <=> D-ribulose 5-phosphate(2-) | cytosol | 5.3.1.6 | 536231.5.peg.3154 | -
ribulose 5-phosphate 3-epimerase | D-ribulose 5-phosphate(2-) <=> D-xylulose 5-phosphate(2-) | cytosol | 5.1.3.1 | 0000000.0.peg.3667 | -
D-Xylulose 5-phosphate D-glyceraldehyde-3-phosphate-lyase | phosphate + D-xylulose 5-phosphate(2-) => Acetyl phosphate + Glyceraldehyde 3-phosphate + H2O | cytosol | 4.1.2.22 | 0000000.0.peg.1089 | -
2-Deoxy-D-ribose 1-phosphate 1,5-phosphomutase Pentose phosphate pathway EC:5.4.2.7 | 2-Deoxy-D-ribose 1-phosphate <=> 2-deoxy-D-ribose 5-phosphate(2-) | cytosol | 5.4.2.7 | 0000000.0.peg.2248 | -